Fatty acid elongation in Caldilinea aerophila DSM 14535 = NBRC 104270
Subsystem of KBase model GCF_000281175.1, a genome-scale metabolic model of Caldilinea aerophila DSM 14535 = NBRC 104270. It holds 18 reactions and 7 genes.
The model file names no subsystems; reactions are grouped by the subsystem or pathway that their identifiers have in BiGG, VMH, KEGG or MetaCyc, so a group may be only a fragment of its pathway.

reaction | equation | compartment | EC | gene rule | PMID
rxn03239_c0: (S)-3-Hydroxyhexadecanoyl-CoA:NAD+ oxidoreductase | NAD + (S)-3-Hydroxyhexadecanoyl-CoA <=> NADH + H+ + 3-Oxopalmitoyl-CoA | cytosol | 1.1.1.211, 1.1.1.35 | CLDAP_RS00745 and CLDAP_RS05420 | -
rxn02804_c0: myristoyl-CoA:acetylCoA C-myristoyltransferase | Acetyl-CoA + Myristoyl-CoA <=> CoA + 3-Oxopalmitoyl-CoA | cytosol | 2.3.1.155, 2.3.1.16 | CLDAP_RS05415 and CLDAP_RS12420 and CLDAP_RS19700 | -
rxn03248_c0: Hexanoyl-CoA:acetyl-CoA C-acyltransferase | Acetyl-CoA + Hexanoyl-CoA <=> CoA + 3-Oxooctanoyl-CoA | cytosol | 2.3.1.16 | CLDAP_RS05415 and CLDAP_RS19700 and CLDAP_RS12420 | -
rxn03246_c0: (S)-Hydroxyoctanoyl-CoA:NAD+ oxidoreductase | NAD + (S)-Hydroxyoctanoyl-CoA <=> NADH + H+ + 3-Oxooctanoyl-CoA | cytosol | 1.1.1.211, 1.1.1.35 | CLDAP_RS00745 and CLDAP_RS05420 | -
rxn03245_c0: (S)-Hydroxydecanoyl-CoA hydro-lyase | (S)-Hydroxydecanoyl-CoA <=> H2O + (2E)-Decenoyl-CoA | cytosol | 4.2.1.17, 4.2.1.74 | CLDAP_RS00700 and CLDAP_RS02465 | -
rxn02911_c0: (S)-3-Hydroxydodecanoyl-CoA hydro-lyase | (S)-3-Hydroxydodecanoyl-CoA <=> H2O + (2E)-Dodecenoyl-CoA | cytosol | 4.2.1.17, 4.2.1.74 | CLDAP_RS00700 and CLDAP_RS02465 | -
rxn06777_c0: (S)-3-Hydroxytetradecanoyl-CoA:NAD+ oxidoreductase | NAD + (S)-3-Hydroxytetradecanoyl-CoA <=> NADH + H+ + 3-Oxotetradecanoyl-CoA | cytosol | 1.1.1.211, 1.1.1.35 | CLDAP_RS00745 and CLDAP_RS05420 | -
rxn06510_c0: Lauroyl-CoA:acetyl-CoA C-acyltransferase | Acetyl-CoA + Lauroyl-CoA <=> CoA + 3-Oxotetradecanoyl-CoA | cytosol | 2.3.1.16 | CLDAP_RS05415 and CLDAP_RS19700 and CLDAP_RS12420 | -
rxn03240_c0: (S)-3-Hydroxyhexadecanoyl-CoA hydro-lyase | (S)-3-Hydroxyhexadecanoyl-CoA <=> H2O + (2E)-Hexadecenoyl-CoA | cytosol | 4.2.1.17, 4.2.1.74 | CLDAP_RS00700 and CLDAP_RS02465 | -
rxn03244_c0: (S)-Hydroxydecanoyl-CoA:NAD+ oxidoreductase | NAD + (S)-Hydroxydecanoyl-CoA <=> NADH + H+ + 3-Oxodecanoyl-CoA | cytosol | 1.1.1.211, 1.1.1.35 | CLDAP_RS00745 and CLDAP_RS05420 | -
rxn02680_c0: Octanoyl-CoA:acetyl-CoA C-acyltransferase | Acetyl-CoA + Octanoyl-CoA <=> CoA + 3-Oxodecanoyl-CoA | cytosol | 2.3.1.16 | CLDAP_RS05415 and CLDAP_RS19700 and CLDAP_RS12420 | -
rxn03247_c0: (S)-Hydroxyoctanoyl-CoA hydro-lyase | (S)-Hydroxyoctanoyl-CoA <=> H2O + (2E)-Octenoyl-CoA | cytosol | 4.2.1.17, 4.2.1.74 | CLDAP_RS00700 and CLDAP_RS02465 | -
rxn03243_c0: Decanoyl-CoA:acetyl-CoA C-acyltransferase | Acetyl-CoA + Decanoyl-CoA <=> CoA + 3-Oxododecanoyl-CoA | cytosol | 2.3.1.16 | CLDAP_RS05415 and CLDAP_RS19700 and CLDAP_RS12420 | -
rxn03242_c0: (S)-3-Hydroxydodecanoyl-CoA:NAD+ oxidoreductase | NAD + (S)-3-Hydroxydodecanoyl-CoA <=> NADH + H+ + 3-Oxododecanoyl-CoA | cytosol | 1.1.1.211, 1.1.1.35 | CLDAP_RS00745 and CLDAP_RS05420 | -
rxn03249_c0: (S)-Hydroxyhexanoyl-CoA:NAD+ oxidoreductase | NAD + (S)-Hydroxyhexanoyl-CoA <=> NADH + H+ + 3-Oxohexanoyl-CoA | cytosol | 1.1.1.211, 1.1.1.35 | CLDAP_RS00745 and CLDAP_RS05420 | -
rxn00874_c0: butanoyl-CoA:acetyl-CoA C-butanoyltransferase | Acetyl-CoA + Butyryl-CoA <=> CoA + 3-Oxohexanoyl-CoA | cytosol | 2.3.1.16, 2.3.1.9 | (CLDAP_RS05415 and CLDAP_RS12420 and CLDAP_RS19700) or (CLDAP_RS05415 and CLDAP_RS12420 and CLDAP_RS19700) | -
rxn03241_c0: (S)-3-Hydroxytetradecanoyl-CoA hydro-lyase | (S)-3-Hydroxytetradecanoyl-CoA <=> H2O + (2E)-Tetradecenoyl-CoA | cytosol | 4.2.1.17, 4.2.1.74 | CLDAP_RS00700 and CLDAP_RS02465 | -
rxn03250_c0: (S)-Hydroxyhexanoyl-CoA hydro-lyase | (S)-Hydroxyhexanoyl-CoA => H2O + (2E)-Hexenoyl-CoA | cytosol | 4.2.1.-, 4.2.1.17, 4.2.1.74 | - | -

Genes: CLDAP_RS00745, CLDAP_RS05420, CLDAP_RS05415, CLDAP_RS19700, CLDAP_RS12420, CLDAP_RS00700, CLDAP_RS02465